Glycolysis/gluconeogenesis in Escherichia coli O104 H4 str TY 2482
Subsystem of AGORA2 Escherichia coli O104 H4 str TY 2482, a genome-scale metabolic model of Escherichia coli O104 H4 str TY 2482, version 2.01. It holds 33 reactions and 45 genes.

1. 6-phospho-beta-glucosidase (6PHBG), EC 3.2.1.86
   Water + Salicin 6-phosphate -> 2-(Hydroxymethyl)phenol + D-Glucose 6-phosphate  (cytosol)
   Genes: ECTY_RS0103930 or ECTY_RS0101725 or ECTY_RS0117480
   MetaNetX MNXR68225

2. alpha-D-Glucose 6-phosphate ketol-isomerase (G6PI), EC 5.3.1.9
   D-Glucose 6-phosphate <-> beta-D-glucose 6-phosphate  (cytosol)
   Genes: ECTY_RS0116370
   MetaNetX MNXR69084

3. beta-D-Glucose 6-phosphate ketol-isomerase (G6PI3), EC 5.3.1.9
   beta-D-glucose 6-phosphate <-> D-Fructose 6-phosphate  (cytosol)
   Genes: ECTY_RS0116370
   MetaNetX MNXR82946

4. Phosphofructokinase (PFK), EC 2.7.1.11
   ATP + D-Fructose 6-phosphate -> ADP + D-Fructose 1,6-bisphosphate + proton  (cytosol)
   Genes: 1038844.18.3445_22.peg or 1038844.18.903_23.peg
   MetaNetX MNXR102507

5. Fructose-Bisphosphate Aldolase (FBA), EC 4.1.2.13
   D-Fructose 1,6-bisphosphate <-> Dihydroxyacetone phosphate + Glyceraldehyde 3-phosphate  (cytosol)
   Genes: 1038844.18.1391_4.peg or 1038844.18.2238_5.peg
   Rhea 14732; KEGG R01068; MetaNetX MNXR99459

6. Triose-Phosphate Isomerase (TPI), EC 5.3.1.1
   Dihydroxyacetone phosphate <-> Glyceraldehyde 3-phosphate  (cytosol)
   Genes: 1038844.18.3448_45.peg
   KEGG R01015; MetaNetX MNXR104918

7. Glyceraldehyde-3-Phosphate Dehydrogenase (GAPD), EC 1.2.1.12, 1.2.1.59
   Glyceraldehyde 3-phosphate + Nicotinamide adenine dinucleotide + hydrogenphosphate <-> 3-Phospho-D-glyceroyl phosphate + proton + Nicotinamide adenine dinucleotide - reduced  (cytosol)
   Genes: 1038844.18.490_11.peg
   Rhea 10303; KEGG R01061; MetaNetX MNXR100040

8. Acylphosphatase (ACYP), EC 3.6.1.7
   3-Phospho-D-glyceroyl phosphate + Water -> 3-Phospho-D-glycerate + proton + hydrogenphosphate  (cytosol)
   Genes: ECTY_RS0109625
   KEGG R01515; MetaNetX MNXR95410

9. Phosphoglycerate Kinase (PGK), EC 2.7.2.3
   3-Phospho-D-glycerate + ATP <-> 3-Phospho-D-glyceroyl phosphate + ADP  (cytosol)
   Genes: 1038844.18.2239_30.peg
   Rhea 14804; KEGG R01512; MetaNetX MNXR102538

10. Phosphoglycerate Mutase (PGM), EC 5.4.2.1, 5.4.2.11, 5.4.2.12
   D-Glycerate 2-phosphate <-> 3-Phospho-D-glycerate  (cytosol)
   Genes: 1038844.18.4020_33.peg or 1038844.18.4787_33.peg
   Rhea 15904; KEGG R01518; MetaNetX MNXR102547

11. Fructose-Bisphosphatase (FBP), EC 3.1.3.11
   D-Fructose 1,6-bisphosphate + Water -> D-Fructose 6-phosphate + hydrogenphosphate  (cytosol)
   Genes: 1038844.18.2248_10.peg or 1038844.18.3454_10.peg or 1038844.18.3815_8.peg
   MetaNetX MNXR99465

12. Glucose-6-Phosphate Isomerase (PGI), EC 5.3.1.9
   D-Glucose 6-phosphate <-> D-Fructose 6-phosphate  (cytosol)
   Genes: 1038844.18.3553_27.peg
   MetaNetX MNXR102535

13. phosphoglucomutase (PGMT2), EC 5.4.2.2
   beta D-Glucose 1-phosphate <-> beta-D-glucose 6-phosphate  (cytosol)
   Genes: ECTY_RS0108100
   MetaNetX MNXR6562

14. Phosphoglucomutase (PGMT), EC 5.4.2.2, 5.4.2.5, 5.4.2.8
   D-Glucose 1-phosphate <-> D-Glucose 6-phosphate  (cytosol)
   Genes: ECTY_RS0113110
   KEGG R08639; MetaNetX MNXR102548

15. Salicin 6 phosphate glucohydrolase (6PHBG2), EC 3.2.1.86
   Water + Salicin 6-phosphate -> 2-(Hydroxymethyl)phenol + beta-D-glucose 6-phosphate  (cytosol)
   Genes: ECTY_RS0102900 or (ECTY_RS0103930 or ECTY_RS0101725 or ECTY_RS0117480)
   MetaNetX MNXR54928

16. Arbutin 6-phosphate glucohydrolase (AB6PGH), EC 3.2.1.86
   Arbutin 6-phosphate + Water -> D-Glucose 6-phosphate + Hydroquinone  (cytosol)
   Genes: ECTY_RS0103930 or ECTY_RS0101725 or ECTY_RS0117480
   MetaNetX MNXR80352

17. Arbutin 6-phosphate glucohydrolase (AB6PGH2), EC 3.2.1.86
   Arbutin 6-phosphate + Water -> beta-D-glucose 6-phosphate + Hydroquinone  (cytosol)
   Genes: ECTY_RS0102900 or (ECTY_RS0103930 or ECTY_RS0101725 or ECTY_RS0117480)
   MetaNetX MNXR79708

18. Acetyl Coenzyme A Synthetase (ACS), EC 6.2.1.1
   Acetate + ATP + Coenzyme A -> Acetyl-CoA + AMP + Diphosphate  (cytosol)
   Genes: ECTY_RS0116615
   Rhea 23179; KEGG R00235; MetaNetX MNXR95413

19. pyruvate dehydrogenase (dihydrolipoamide) reversible (PDHbr), EC 2.3.1.12
   S-Acetyldihydrolipoamide + Coenzyme A <-> Acetyl-CoA + dihydrolipoamide  (cytosol)
   Genes: ECTY_RS0125890
   MetaNetX MNXR55828

20. pyruvate dehydrogenase (dihydrolipoamide dehydrogenase) (PDHc), EC 1.8.1.4
   dihydrolipoamide + Nicotinamide adenine dinucleotide -> proton + lipoamide + Nicotinamide adenine dinucleotide - reduced  (cytosol)
   Genes: ECTY_RS0125885 or ECTY_RS0125885 or ECTY_RS0124870
   MetaNetX MNXR55548

21. alcohol dehydrogenase (ethanol) (ALCD2x), EC 1.1.1.1, 1.1.1.71
   Ethanol + Nicotinamide adenine dinucleotide <-> Acetaldehyde + proton + Nicotinamide adenine dinucleotide - reduced  (cytosol)
   Genes: ECTY_RS0117185 or ECTY_RS1000000130780 or ECTY_RS0110720 or ECTY_RS0106325 or ECTY_RS1000000133035 or ECTY_RS0115880 or ECTY_RS0124745 or ECTY_RS0104560
   Rhea 25293; KEGG R00754; MetaNetX MNXR95725

22. 6-phospho-beta-glucosidase (BGLA1), EC 3.2.1.86
   6-Phospho-beta-D-glucosyl-(1,4)-D-glucose + Water -> D-Glucose 6-phosphate + D-glucose  (cytosol)
   Genes: ECTY_RS0117480 or ECTY_RS0101725 or ECTY_RS0103930
   MetaNetX MNXR93692

23. aldose 1-epimerase (glucose), reversible (GALM1r), EC 5.1.3.3
   beta D-glucose <-> D-glucose  (cytosol)
   Genes: ECTY_RS0112775 or ECTY_RS0110735
   MetaNetX MNXR93728

24. Hexokinase (D-Glucose:ATP) (HEX1), EC 2.7.1.1, 2.7.1.2
   ATP + D-glucose -> ADP + D-Glucose 6-phosphate + proton  (cytosol)
   Genes: ECTY_RS0121875
   Rhea 17828; KEGG R00299; MetaNetX MNXR100612

25. Enolase (ENO), EC 4.2.1.11
   D-Glycerate 2-phosphate <-> Water + Phosphoenolpyruvate  (cytosol)
   Genes: 1038844.18.2078_3.peg
   Rhea 10167; KEGG R00658; MetaNetX MNXR97932

26. Pyruvate Kinase (PYK), EC 2.7.1.40
   ADP + proton + Phosphoenolpyruvate -> ATP + Pyruvate  (cytosol)
   Genes: 1038844.18.1046_36.peg or 1038844.18.802_36.peg
   Rhea 18160; KEGG R00200; MetaNetX MNXR103371

27. L-Lactate Dehydrogenase (LDH_L), EC 1.1.1.27
   L-lactate + Nicotinamide adenine dinucleotide <-> proton + Nicotinamide adenine dinucleotide - reduced + Pyruvate  (cytosol)
   Genes: ECTY_RS0109785
   Rhea 23447; KEGG R00703; MetaNetX MNXR101040

28. phosphoenolpyruvate synthase (PPS), EC 2.7.9.2
   ATP + Water + Pyruvate -> AMP + 2 proton + Phosphoenolpyruvate + hydrogenphosphate  (cytosol)
   Genes: ECTY_RS0118610
   MetaNetX MNXR4414

29. fructose-1-phosphate kinase (FRUK), EC 2.7.1.56
   ATP + D-Fructose 1-phosphate -> ADP + D-Fructose 1,6-bisphosphate + proton  (cytosol)
   Genes: ECTY_RS0123050 and unknown gene
   MetaNetX MNXR2301

30. Glucose-1-phosphatase, irreversible (G1PPi)
   D-Glucose 1-phosphate + Water -> D-glucose + hydrogenphosphate  (cytosol)
   Genes: ECTY_RS0114085

31. glucose-1-phosphate adenylyltransferase (GLGC), EC 2.7.7.27
   ATP + D-Glucose 1-phosphate + proton -> ADP alpha-D-glucoside(2-) + Diphosphate  (cytosol)
   Genes: ECTY_RS0114880 and unknown gene
   MetaNetX MNXR33815

32. ATPD-glucose 6-phosphotransferase (HEXb), EC 2.7.1.1
   ATP + beta D-glucose -> ADP + beta-D-glucose 6-phosphate + proton  (cytosol)
   Genes: ECTY_RS0121875
   MetaNetX MNXR5673

33. Phosphofructokinase (PFK_2), EC 2.7.1.11
   ATP + D-Tagatose 6-phosphate -> ADP + proton + D-Tagatose 1,6-biphosphate  (cytosol)
   Genes: (ECTY_RS0123050 and unknown gene) or ECTY_RS0110930
   MetaNetX MNXR4173